NAD Metabolism in an organism or community that the file does not name
Subsystem of SRR9274770.asm1 (Gibbons-Lab/2021_microbiome_course_data), a genome-scale metabolic model of an organism or community that the file does not name. It holds 6 reactions and 4 genes.
The model file names no subsystems; reactions are grouped by the subsystem or pathway that their identifiers have in BiGG, VMH, KEGG or MetaCyc, so a group may be only a fragment of its pathway.

- Deamino-NAD+ + H2O → AMP + 2 H+ + Nicotinate D-ribonucleotide in the cytosol. Deamino-NAD+ nucleotidohydrolase (EC 3.6.1.22, 3.6.1.9), encoded by k79_83_6.
- H2O + Nicotinate D-ribonucleotide → Nicotinate D-ribonucleoside + Phosphate in the cytosol. 5'-nucleotidase (EC 3.1.3.-, 3.1.3.5), encoded by k79_43_32.
- ATP + Deamino-NAD+ + L-Glutamine + H2O → AMP + L-Glutamate + H+ + NAD+ + Diphosphate in the cytosol. Nicotinate-mononucleotide adenylyltransferase (EC 6.3.5.1), encoded by k79_277_36.
- H2O + NMN → Phosphate + N Ribosylnicotinamide in the cytosol. Nicotinamide ribonucleotide phosphohydrolase (EC 3.1.3.-, 3.1.3.5), encoded by k79_43_32.
- Phosphate + N Ribosylnicotinamide ⇌ H+ + Nicotinamide + Alpha-D-Ribose 1-phosphate in the cytosol. Purine nucleoside phosphorylase (EC 2.4.2.1), encoded by k79_210_3.
- H+ + Nicotinate + Alpha-D-Ribose 1-phosphate → Nicotinate D-ribonucleoside + Phosphate in the cytosol. Nucleotide phosphatase (EC 2.4.2.1), encoded by k79_210_3.